Omega-6 fatty acid metabolism in Homo sapiens
Subsystem of blankName (saracardoso/Metabolic_Models), a genome-scale metabolic model of Homo sapiens. It holds 39 reactions and 38 genes.

reaction | equation | compartment | EC | gene rule | PMID
MAR02368 | H+ + linoleoyl-CoA + NADPH + O2 → gamma-linolenoyl-CoA + 2 H2O + NADP+ | cytosol | 1.14.19.3 | FADS2 or FADS1 or FADS3 | - Closed in the default model.
MAR02371 | gamma-linolenoyl-CoA + H+ + malonyl-CoA → 3-oxo-dihomo-gamma-linolenoyl-CoA + CO2 + CoA | cytosol | 2.3.1.199 | ELOVL5 or ELOVL1 or ELOVL4 or ELOVL3 or ELOVL7 or ELOVL6 or ELOVL2 | 10970790, 10970790
MAR02374 | 3-oxo-dihomo-gamma-linolenoyl-CoA + H+ + NADPH → 3(S)-hydroxy-dihomo-gamma-linolenoyl-CoA + NADP+ | cytosol | - | - | -
MAR02376 | 3(S)-hydroxy-dihomo-gamma-linolenoyl-CoA → H2O + trans-2-cis,cis,cis-8,11,14-eicosatetraenoyl-CoA | cytosol | - | - | -
MAR02378 | H+ + NADPH + trans-2-cis,cis,cis-8,11,14-eicosatetraenoyl-CoA → dihomo-gamma-linolenoyl-CoA + NADP+ | cytosol | 1.3.1.93 | TECR or TECRL | 10970790, 10970790
MAR02380 | dihomo-gamma-linolenoyl-CoA + H+ + NADPH + O2 → arachidonyl-CoA + 2 H2O + NADP+ | cytosol | 1.14.19.- | FADS2 or FADS1 or FADS3 | - Closed in the default model.
MAR02383 | arachidonyl-CoA + H+ + malonyl-CoA → 3-oxo-docosa-7,10,13,16-all-cis-tetraenoyl-CoA + CO2 + CoA | cytosol | 2.3.1.199 | ELOVL5 or ELOVL1 or ELOVL4 or ELOVL3 or ELOVL7 or ELOVL6 or ELOVL2 | 10970790, 10970790 Closed in the default model.
MAR02387 | 3-oxo-docosa-7,10,13,16-all-cis-tetraenoyl-CoA + H+ + NADPH → 3(S)-hydroxy-docosa-7,10,13,16-all-cis-tetraenoyl-CoA + NADP+ | cytosol | 1.1.1.330 | HSD17B12 | 10970790, 10970790 Closed in the default model.
MAR02389 | 3(S)-hydroxy-docosa-7,10,13,16-all-cis-tetraenoyl-CoA → (2E,7Z,10Z,13Z,16Z)-docosapentaenoyl-CoA + H2O | cytosol | 4.2.1.134 | HACD3 or HIGD2A or HACD1 or HACD4 or HACD2 | 10970790, 10970790 Closed in the default model.
MAR02391 | (2E,7Z,10Z,13Z,16Z)-docosapentaenoyl-CoA + H+ + NADPH → (7Z,10Z,13Z,16Z)-docosatetraenoyl-CoA + NADP+ | cytosol | - | - | - Closed in the default model.
MAR02393 | (7Z,10Z,13Z,16Z)-docosatetraenoyl-CoA + H+ + NADPH + O2 → (4Z,7Z,10Z,13Z,16Z)-docosapentaenoyl-CoA + 2 H2O + NADP+ | cytosol | - | - | - Closed in the default model.
MAR02395 | (7Z,10Z,13Z,16Z)-docosatetraenoyl-CoA + H+ + malonyl-CoA → 3-oxo-tetracosa-9,12,15,18-all-cis-tetraenoyl-CoA + CO2 + CoA | cytosol | 2.3.1.199 | ELOVL5 or ELOVL1 or ELOVL4 or ELOVL3 or ELOVL7 or ELOVL6 or ELOVL2 | -
MAR02397 | 3-oxo-tetracosa-9,12,15,18-all-cis-tetraenoyl-CoA + H+ + NADPH → 3(S)-hydroxy-tetracosa-12,15,18,21-all-cis-tetraenoyl-CoA + NADP+ | cytosol | 1.1.1.330 | HSD17B12 | 10970790, 10970790
MAR02399 | 3(S)-hydroxy-tetracosa-12,15,18,21-all-cis-tetraenoyl-CoA → 2-trans-9,12,15,18-all-cis-tetracosapentaenoyl-CoA + H2O | cytosol | 4.2.1.134 | HACD3 or HIGD2A or HACD1 or HACD4 or HACD2 | 10970790, 10970790
MAR02401 | 2-trans-9,12,15,18-all-cis-tetracosapentaenoyl-CoA + H+ + NADPH → (9Z,12Z,15Z,18Z)-tetracosatetraenoyl-CoA + NADP+ | cytosol | 1.3.1.93 | TECR or TECRL | 10970790, 10970790
MAR02403 | (9Z,12Z,15Z,18Z)-tetracosatetraenoyl-CoA + H+ + NADPH + O2 → (6Z,9Z,12Z,15Z,18Z)-tetracosapentaenoyl-CoA + 2 H2O + NADP+ | cytosol | - | - | - Closed in the default model.
MAR02415 | dihomo-gamma-linolenoyl-CoA + H+ + malonyl-CoA → 3-oxo-docosa-cis,cis,cis-10,13,16-trienoyl-CoA + CO2 + CoA | cytosol | 2.3.1.199 | ELOVL5 or ELOVL1 or ELOVL4 or ELOVL3 or ELOVL7 or ELOVL6 or ELOVL2 | 10970790, 10970790
MAR02417 | 3-oxo-docosa-cis,cis,cis-10,13,16-trienoyl-CoA + H+ + NADPH → 3(S)-hydroxy-10,13,16-all-cis-docosatrienoyl-CoA + NADP+ | cytosol | 1.1.1.330 | HSD17B12 | 10970790, 10970790
MAR02419 | 3(S)-hydroxy-10,13,16-all-cis-docosatrienoyl-CoA → H2O + trans,cis,cis,cis-2,10,13,16-docosatetraenoyl-CoA | cytosol | 4.2.1.134 | HACD3 or HIGD2A or HACD1 or HACD4 or HACD2 | 10970790, 10970790
MAR02421 | H+ + NADPH + trans,cis,cis,cis-2,10,13,16-docosatetraenoyl-CoA → 10,13,16-docosatrienoyl-CoA + NADP+ | cytosol | 1.3.1.93 | TECR or TECRL | 10970790, 10970790
MAR02408 | (6Z,9Z,12Z,15Z,18Z)-tetracosapentaenoyl-CoA + O2 → H2O2 + trans-2-all-cis-6,9,12,15,18-tetracosahexaenoyl-CoA | peroxisome | 1.3.3.6 | ACOX3 or ACOX1 | 11734209, 11734209
MAR02409 | H2O + trans-2-all-cis-6,9,12,15,18-tetracosahexaenoyl-CoA → 3(S)-hydroxy-tetracosa-6,9,12,15,18-all-cis-pentaenoyl-CoA | peroxisome | 4.2.1.17 | HADHA and EHHADH and ECI1 and ECI2 | 11734209, 11734209
MAR02410 | 3(S)-hydroxy-tetracosa-6,9,12,15,18-all-cis-pentaenoyl-CoA + NAD+ → 3-oxo-all-cis-6,9,12,15,18-tetracosapentaenoyl-CoA + H+ + NADH | peroxisome | 1.1.1.35, 1.1.1.211 | ACAA1 and EHHADH and HSD17B4 | 11734209, 11734209
MAR02411 | 3-oxo-all-cis-6,9,12,15,18-tetracosapentaenoyl-CoA + CoA → (4Z,7Z,10Z,13Z,16Z)-docosapentaenoyl-CoA + acetyl-CoA | peroxisome | 2.3.1.16 | ACAA1 and MYO5B | 11734209, 11734209
MAR02423 | H+ + linoleoyl-CoA + malonyl-CoA → 3-oxoeicosa-cis,cis-11,14-dienoyl-CoA + CO2 + CoA | cytosol | 2.3.1.199 | ELOVL5 or ELOVL1 or ELOVL4 or ELOVL3 or ELOVL7 or ELOVL6 or ELOVL2 | 10970790, 10970790
MAR02426 | 3-oxoeicosa-cis,cis-11,14-dienoyl-CoA + H+ + NADPH → (3S)-hydroxy-eicosa-cis,cis-11,14-dienoyl-CoA + NADP+ | cytosol | 1.1.1.330 | HSD17B12 | 10970790, 10970790
MAR02428 | (3S)-hydroxy-eicosa-cis,cis-11,14-dienoyl-CoA → H2O + trans,cis,cis-2,11,14-eicosatrienoyl-CoA | cytosol | 4.2.1.134 | HACD3 or HIGD2A or HACD1 or HACD4 or HACD2 | 10970790, 10970790
MAR02430 | H+ + NADPH + trans,cis,cis-2,11,14-eicosatrienoyl-CoA → (11Z,14Z)-eicosadienoyl-CoA + NADP+ | cytosol | 1.3.1.93 | TECR or TECRL | 10970790, 10970790
MAR02433 | (11Z,14Z)-eicosadienoyl-CoA + H+ + malonyl-CoA → 3-oxodocasa-cis,cis-13,16-dienoyl-CoA + CO2 + CoA | cytosol | 2.3.1.199 | ELOVL5 or ELOVL1 or ELOVL4 or ELOVL3 or ELOVL7 or ELOVL6 or ELOVL2 | 10970790, 10970790
MAR02434 | 3-oxodocasa-cis,cis-13,16-dienoyl-CoA + H+ + NADPH → (3S)-hydroxy-docasa-cis,cis-13,16-dienoyl-CoA + NADP+ | cytosol | 1.1.1.330 | HSD17B12 | 10970790, 10970790
MAR02435 | (3S)-hydroxy-docasa-cis,cis-13,16-dienoyl-CoA → H2O + trans,cis,cis-2,13,16-docasatrienoyl-CoA | cytosol | 4.2.1.134 | HACD3 or HIGD2A or HACD1 or HACD4 or HACD2 | 10970790, 10970790
MAR02436 | H+ + NADPH + trans,cis,cis-2,13,16-docasatrienoyl-CoA → (13Z,16Z)-docosadienoyl-CoA + NADP+ | cytosol | 1.3.1.93 | TECR or TECRL | 10970790, 10970790
MAR03452 | FAD + gamma-linolenoyl-CoA → (2E,6Z,9Z,12Z)-octadecatetraenoyl-CoA + FADH2 | mitochondria | 1.3.8.7, 1.3.8.8, 1.3.8.9, 1.3.99.- | ACADVL or ACADL or ACADM or ACAD9 | 10407780, 7775433
MAR03453 | (2E,6Z,9Z,12Z)-octadecatetraenoyl-CoA + H2O → 3(S)-hydroxy-(6Z,9Z,12Z)-octadecatrienoyl-CoA | mitochondria | 4.2.1.17 | HADHA and EHHADH and ECHS1 | 10407780, 7775433
MAR03454 | 3(S)-hydroxy-(6Z,9Z,12Z)-octadecatrienoyl-CoA + NAD+ ⇌ 3-oxo-(6Z,9Z,12Z)-octadecatrienoyl-CoA + H+ + NADH | mitochondria | 1.1.1.35, 1.1.1.211 | HSD17B10 and HADHA and HADH | 10407780, 7775433
MAR03455 | (4Z,7Z,10Z)-hexadecatrienoyl-CoA + acetyl-CoA ⇌ 3-oxo-(6Z,9Z,12Z)-octadecatrienoyl-CoA + CoA | mitochondria | 2.3.1.16, 1.1.1.211 | HADHA and HADHB and ACAA2 | 10407780, 7775433
MAR03456 | (4Z,7Z,10Z)-hexadecatrienoyl-CoA + O2 → (2E,4Z,7Z,10Z)-hexadecatetraenoyl-CoA + H2O2 | mitochondria | 1.3.8.7, 1.3.8.8, 1.3.8.9, 1.3.99.- | ACADVL or ACADL or ACADM or ACAD9 | 10407780, 7775433
MAR03457 | (2E,4Z,7Z,10Z)-hexadecatetraenoyl-CoA + H+ + NADPH ⇌ (3Z,7Z,10Z)-hexadecatrienoyl-CoA + NADP+ | mitochondria | 1.3.1.34 | DECR1 or DECR2 | 10407780, 7775433
MAR03458 | (3Z,7Z,10Z)-hexadecatrienoyl-CoA → trans,cis,cis-2,7,10-hexadecatrienoyl-CoA | mitochondria | 5.3.3.8 | ECI1 or ECI2 | 10407780, 7775433

Genes: FADS2, FADS1, FADS3, ELOVL5, ELOVL1, ELOVL4, ELOVL3, ELOVL7, ELOVL6, ELOVL2, TECR, TECRL, HSD17B12, HACD3, HIGD2A, HACD1, HACD4, HACD2, ACOX3, ACOX1, HADHA, EHHADH, ECI1, ECI2, ACAA1, HSD17B4, MYO5B, ACADVL, ACADL, ACADM, ACAD9, ECHS1, HSD17B10, HADH, HADHB, ACAA2, DECR1, DECR2